pair3_60-190GAP (csiro/PLUM): Histidine metabolism
Organism: Pseudomonas aeruginosa PAO1
9 reactions and 12 genes.
The model file names no subsystems; reactions are grouped by the subsystem or pathway that their identifiers have in BiGG, VMH, KEGG or MetaCyc, so a group may be only a fragment of its pathway.

1. histidinol-phosphatase (HISTP), EC 3.1.3.15
   H2O + L-Histidinol phosphate -> L-Histidinol + Phosphate  (cytosol)
   Genes: PA0006 or PA1616

2. histidinol dehydrogenase (HISTD), EC 1.1.1.23
   H2O + L-Histidinol + 2 NAD+ -> 3 H+ + L-Histidine + 2 NADH  (cytosol)
   Genes: hisD [PA4448]

3. Imidazole-glycerol-3-phosphate synthase (IG3PS), EC 2.4.2.-, 4.1.3.-, 4.3.2.
   L-Glutamine + 5-[(5-phospho-1-deoxyribulos-1-ylamino)methylideneamino]-1-(5-phosphoribosyl)imidazole-4-carboxamide -> 5-Amino-1-(5-Phospho-D-ribosyl)imidazole-4-carboxamide + D-erythro-1-(Imidazol-4-yl)glycerol 3-phosphate + L-Glutamate + 2 H+  (cytosol)
   Genes: hisH2 [PA3152] or hisH1 [PA5142]

4. imidazoleglycerol-phosphate dehydratase (IGPDH), EC 4.2.1.19
   D-erythro-1-(Imidazol-4-yl)glycerol 3-phosphate + H+ -> H2O + 3-(Imidazol-4-yl)-2-oxopropyl phosphate  (cytosol)
   Genes: hisB [PA5143]

5. phosphoribosyl-ATP pyrophosphatase (PRATPP), EC 3.6.1.31
   H2O + 1-(5-Phosphoribosyl)-ATP -> H+ + Diphosphate + 1-(5-Phosphoribosyl)-AMP  (cytosol)
   Genes: hisE [PA5067]

6. phosphoribosyl-AMP cyclohydrolase (PRAMPC), EC 3.5.4.19
   H2O + H+ + 1-(5-Phosphoribosyl)-AMP -> 1-(5-Phosphoribosyl)-5-[(5-phosphoribosylamino)methylideneamino]imidazole-4-carboxamide  (cytosol)
   Genes: hisI [PA5066]

7. urocanase (URCN), EC 4.2.1.49
   H2O + Urocanate -> 4-Imidazolone-5-propanoate  (cytosol)
   Genes: hutU [PA5100]

8. imidazolonepropionase (IZPN), EC 3.5.2, 3.5.2.7
   4-Imidazolone-5-propanoate + H2O -> N-Formimidoyl-L-glutamate  (cytosol)
   Genes: hutI [PA5092]

9. formimidoylglutamase (FGLU), EC 3.5.3.8
   N-Formimidoyl-L-glutamate + H2O -> Formamide + L-Glutamate  (cytosol)
   Genes: PA3175 or hutG [PA5091]